Metabolic pathways - Brucella melitensis bv. 1 16M (part 6 of 7)
KEGG pathway bme01100
Organism: Brucella melitensis bv. 1 16M (Prokaryotes > Bacteria > Alphaproteobacteria > Brucella)
Projected from a reference pathway through KEGG orthologs, so not all of it need apply to this organism.

Further reactions:
* 2-Phenylacetamide <=> Phenylacetic acid. 2-Phenylacetamide + H2O <=> Phenylacetic acid + Ammonia (R02540, EC 3.5.1.4). Catalysed by amidase: BMEII0197, BMEII1134.
* 3-Fumarylpyruvate <=> Fumarate + Pyruvate. 3-Fumarylpyruvate + H2O <=> Fumarate + Pyruvate (R01085, EC 3.7.1.20). Catalysed by fumarylpyruvate hydrolase: BMEI1882.
* Itaconate <=> Itaconyl-CoA. ATP + Itaconate + CoA <=> ADP + Orthophosphate + Itaconyl-CoA (R02404, EC 6.2.1.5). Catalysed by succinyl-CoA synthetase alpha subunit: BMEI0139; succinyl-CoA synthetase beta subunit: BMEI0138.
* Itaconate <=> Itaconyl-CoA. Succinyl-CoA + Itaconate <=> Succinate + Itaconyl-CoA (R02407, EC 2.8.3.-). Catalysed by itaconate CoA-transferase: BMEII1076.
* Glycerone phosphate <=> Methylglyoxal. Glycerone phosphate <=> Methylglyoxal + Orthophosphate (R01016, EC 4.2.3.3). Catalysed by methylglyoxal synthase: BMEII0252.
* 2-Deoxy-5-keto-D-gluconic acid 6-phosphate <=> 2-Deoxy-5-keto-D-gluconic acid. 2-Deoxy-5-keto-D-gluconic acid + ATP <=> 2-Deoxy-5-keto-D-gluconic acid 6-phosphate + ADP (R05661, EC 2.7.1.92). Catalysed by 5-dehydro-2-deoxygluconokinase: BMEII0572.
* D-Ribulose 5-phosphate <=> D-Ribulose. ATP + D-Ribulose <=> ADP + D-Ribulose 5-phosphate (R01526, EC 2.7.1.47). Catalysed by D-ribulokinase: BMEII0979.
* D-Ribulose <=> Ribitol. Ribitol + NAD+ <=> D-Ribulose + NADH + H+ (R01895, EC 1.1.1.56). Catalysed by ribitol 2-dehydrogenase: BMEII0980.
* GTP <=> GMP. GTP + H2O <=> GMP + Diphosphate (R00426, EC 3.6.1.9). Catalysed by nucleoside triphosphate diphosphatase: BMEI0920.
* GTP <=> Guanosine 3'-diphosphate 5'-triphosphate. ATP + GTP <=> AMP + Guanosine 3'-diphosphate 5'-triphosphate (R00429, EC 2.7.6.5). Catalysed by GTP diphosphokinase / guanosine-3',5'-bis(diphosphate) 3'-diphosphatase: BMEI1296.
* Guanosine 3'-diphosphate 5'-triphosphate <=> Guanosine 3',5'-bis(diphosphate). Guanosine 3'-diphosphate 5'-triphosphate + H2O <=> Guanosine 3',5'-bis(diphosphate) + Orthophosphate (R03409, EC 3.6.1.11, 3.6.1.40). Catalysed by exopolyphosphatase / guanosine-5'-triphosphate,3'-diphosphate pyrophosphatase: BMEI1204, BMEII0598.
* Guanosine 3',5'-bis(diphosphate) <=> GDP. Guanosine 3',5'-bis(diphosphate) + H2O <=> GDP + Diphosphate (R00336, EC 3.1.7.2). Catalysed by GTP diphosphokinase / guanosine-3',5'-bis(diphosphate) 3'-diphosphatase: BMEI1296.
* GDP <=> GTP. GTP + Pyruvate <=> GDP + Phosphoenolpyruvate (R00430, EC 2.7.1.40). Catalysed by pyruvate kinase: BMEI0292.
* Guanine <=> GMP. GMP + Diphosphate <=> Guanine + 5-Phospho-alpha-D-ribose 1-diphosphate (R01229, EC 2.4.2.22, 2.4.2.8). Catalysed by hypoxanthine phosphoribosyltransferase: BMEI0082; xanthine phosphoribosyltransferase: BMEI0940.
* Xanthine <=> Xanthosine 5'-phosphate. Xanthosine 5'-phosphate + Diphosphate <=> Xanthine + 5-Phospho-alpha-D-ribose 1-diphosphate (R02142, EC 2.4.2.22, 2.4.2.8). Catalysed by hypoxanthine phosphoribosyltransferase: BMEI0082; xanthine phosphoribosyltransferase: BMEI0940.
* Xanthosine 5'-phosphate <=> Xanthosine. Xanthosine 5'-phosphate + H2O <=> Xanthosine + Orthophosphate (R02719, EC 3.1.3.5). Catalysed by 5'/3'-nucleotidase: BMEI1081.
* dGTP <=> dGMP. dGTP + H2O <=> dGMP + Diphosphate (R01855, EC 3.6.1.-). Catalysed by XTP/dITP diphosphohydrolase: BMEI1772.
* dGTP <=> Deoxyguanosine. dGTP + H2O <=> Deoxyguanosine + Triphosphate (R01856, EC 3.1.5.1). Catalysed by dGTPase: BMEI1090.
* Deoxyguanosine <=> dGMP. dGMP + H2O <=> Deoxyguanosine + Orthophosphate (R01968, EC 3.1.3.5, 3.1.3.89). Catalysed by 5'/3'-nucleotidase: BMEI1081; 5'-nucleotidase: BMEI1283.
* Dihydrofolate <=> Folate. Dihydrofolate + NAD+ <=> Folate + NADH + H+ (R02235, EC 1.5.1.3). Catalysed by dihydrofolate reductase: BMEI0609.
* Folate <=> Tetrahydrofolate. Tetrahydrofolate + 2 NAD+ <=> Folate + 2 NADH + 2 H+ (R00937, EC 1.5.1.3). Catalysed by dihydrofolate reductase: BMEI0609.
* Tetrahydrofolate <=> 10-Formyltetrahydrofolate. 10-Formyltetrahydrofolate + H2O <=> Formate + Tetrahydrofolate (R00944, EC 3.5.1.10). Catalysed by formyltetrahydrofolate deformylase: BMEII0387.
* Folinic acid <=> 5,10-Methenyltetrahydrofolate. ATP + Folinic acid + H+ <=> ADP + Orthophosphate + 5,10-Methenyltetrahydrofolate (R02301, EC 6.3.3.2). Catalysed by 5-formyltetrahydrofolate cyclo-ligase: BMEI0315.
* Tetrahydrofolate <=> 10-Formyltetrahydrofolate. L-Methionyl-tRNA + 10-Formyltetrahydrofolate <=> Tetrahydrofolate + N-Formylmethionyl-tRNA (R03940, EC 2.1.2.9). Catalysed by methionyl-tRNA formyltransferase: BMEII0265.
* Tetrahydrofolate <=> 5,10-Methenyltetrahydrofolate. 5'-Phosphoribosylglycinamide + 5,10-Methenyltetrahydrofolate + H2O <=> 5'-Phosphoribosyl-N-formylglycinamide + Tetrahydrofolate (R04326, EC 2.1.2.2). Catalysed by phosphoribosylglycinamide formyltransferase 1: BMEI1241.
* Folate <=> Tetrahydrofolate. Tetrahydrofolate + 2 NADP+ <=> Folate + 2 NADPH + 2 H+ (R00940, EC 1.5.1.3). Catalysed by dihydrofolate reductase: BMEI0609.
* Dihydrofolate <=> Folate. Dihydrofolate + NADP+ <=> Folate + NADPH + H+ (R02236, EC 1.5.1.3). Catalysed by dihydrofolate reductase: BMEI0609.
* L-Methionine <=> Methanethiol. O-Acetyl-L-homoserine + Methanethiol <=> L-Methionine + Acetate (R00651, EC 2.5.1.49). Catalysed by O-acetylhomoserine (thiol)-lyase: BMEI1166.
* Thiosulfate <=> Sulfite. Thiosulfate + Cyanide ion <=> Sulfite + Thiocyanate (R01931, EC 2.8.1.1). Catalysed by thiosulfate/3-mercaptopyruvate sulfurtransferase: BMEI0931.
* AMP <=> Adenine. AMP + H2O <=> Adenine + D-Ribose 5-phosphate (R00182, EC 3.2.2.4). Catalysed by AMP nucleosidase: BMEI1318.
* Adenosine <=> Adenine. Adenosine + Orthophosphate <=> Adenine + alpha-D-Ribose 1-phosphate (R01561, EC 2.4.2.1). Catalysed by purine-nucleoside/S-methyl-5'-thioadenosine phosphorylase / adenosine deaminase: BMEI0486.
* AMP <=> Adenine. AMP + Diphosphate <=> Adenine + 5-Phospho-alpha-D-ribose 1-diphosphate (R00190, EC 2.4.2.7). Catalysed by adenine phosphoribosyltransferase: BMEI0476.
* P1,P4-Bis(5'-adenosyl)tetraphosphate <=> ATP. P1,P4-Bis(5'-adenosyl)tetraphosphate + H2O <=> ATP + AMP (R00184, EC 3.6.1.17). Catalysed by bis(5'-nucleosidyl)-tetraphosphatase: BMEI0941.
* ATP <=> AMP. ATP + H2O <=> AMP + Diphosphate (R00087, EC 3.6.1.9). Catalysed by nucleoside triphosphate diphosphatase: BMEI0920.
* dATP <=> dADP. dATP + Pyruvate <=> dADP + Phosphoenolpyruvate (R01138, EC 2.7.1.40). Catalysed by pyruvate kinase: BMEI0292.
* dADP <=> dAMP. ATP + dAMP <=> ADP + dADP (R01547, EC 2.7.4.3). Catalysed by adenylate kinase: BMEI0778, BMEI1228.
* dAMP <=> Deoxyadenosine. dAMP + H2O <=> Deoxyadenosine + Orthophosphate (R02088, EC 3.1.3.5, 3.1.3.89). Catalysed by 5'/3'-nucleotidase: BMEI1081; 5'-nucleotidase: BMEI1283.
* L-Methionine <=> Methanethiol. L-Methionine + H2O <=> Methanethiol + Ammonia + 2-Oxobutanoate (R00654, EC 4.4.1.11). Catalysed by methionine-gamma-lyase: BMEI0103.
* Cob(II)yrinate a,c diamide <=> Cob(I)yrinate a,c diamide. 2 Cob(II)yrinate a,c diamide + Reduced FMN <=> 2 Cob(I)yrinate a,c diamide + FMN + 2 H+ (R05218, EC 1.16.8.-). Catalysed by cob(II)yrinic acid a,c-diamide reductase: BMEI0709.
* Cob(I)yrinate a,c diamide <=> Adenosyl cobyrinate a,c diamide. Cob(I)yrinate a,c diamide + ATP <=> Adenosyl cobyrinate a,c diamide + Triphosphate (R05220, EC 2.5.1.17). Catalysed by cob(I)alamin adenosyltransferase: BMEI0092; cob(I)alamin adenosyltransferase: BMEI0696.
* 1-(5'-Phosphoribosyl)-5-amino-4-imidazolecarboxamide <=> 5-Amino-4-imidazolecarboxyamide. 1-(5'-Phosphoribosyl)-5-amino-4-imidazolecarboxamide + Diphosphate <=> 5-Amino-4-imidazolecarboxyamide + 5-Phospho-alpha-D-ribose 1-diphosphate (R04378, EC 2.4.2.7). Catalysed by adenine phosphoribosyltransferase: BMEI0476.
* Hypoxanthine <=> Adenine. Adenine + H2O <=> Hypoxanthine + Ammonia (R01244, EC 3.5.4.2). Catalysed by adenine deaminase: BMEII0627.
* IMP <=> Hypoxanthine. IMP + Diphosphate <=> Hypoxanthine + 5-Phospho-alpha-D-ribose 1-diphosphate (R01132, EC 2.4.2.8). Catalysed by hypoxanthine phosphoribosyltransferase: BMEI0082.
* Dimethylallyl diphosphate <=> tRNA containing 6-isopentenyladenosine. Dimethylallyl diphosphate + tRNA adenine <=> Diphosphate + tRNA containing 6-isopentenyladenosine (R01122, EC 2.5.1.75). Catalysed by tRNA dimethylallyltransferase: BMEI0616.
* 3-Methyl-2-oxobutanoic acid <=> [Dihydrolipoyllysine-residue (2-methylpropanoyl)transferase] S-(2-methylpropanoyl)dihydrolipoyllysine. 3-Methyl-2-oxobutanoic acid + Enzyme N6-(lipoyl)lysine <=> [Dihydrolipoyllysine-residue (2-methylpropanoyl)transferase] S-(2-methylpropanoyl)dihydrolipoyllysine + CO2 (R01701, EC 1.2.4.4). Catalysed by 2-oxoisovalerate dehydrogenase E1 component subunit alpha: BMEII0748; 2-oxoisovalerate dehydrogenase E1 component subunit beta: BMEII0747; 2-oxoisovalerate dehydrogenase E1 component: BMEII0061, BMEII0216.
* 2-Oxobutanoate <=> 2-(alpha-Hydroxypropyl)thiamine diphosphate. 2-Oxobutanoate + Thiamin diphosphate <=> 2-(alpha-Hydroxypropyl)thiamine diphosphate + CO2 (R10996, EC 1.2.4.4). Catalysed by 2-oxoisovalerate dehydrogenase E1 component subunit alpha: BMEII0748; 2-oxoisovalerate dehydrogenase E1 component subunit beta: BMEII0747; 2-oxoisovalerate dehydrogenase E1 component: BMEII0061, BMEII0216.
* 2-(alpha-Hydroxypropyl)thiamine diphosphate <=> Enzyme N6-(S-propyldihydrolipoyl)lysine. 2-(alpha-Hydroxypropyl)thiamine diphosphate + Enzyme N6-(lipoyl)lysine <=> Enzyme N6-(S-propyldihydrolipoyl)lysine + Thiamin diphosphate (R10997, EC 1.2.4.4). Catalysed by 2-oxoisovalerate dehydrogenase E1 component subunit alpha: BMEII0748; 2-oxoisovalerate dehydrogenase E1 component subunit beta: BMEII0747; 2-oxoisovalerate dehydrogenase E1 component: BMEII0061, BMEII0216.
* (S)-3-Methyl-2-oxopentanoic acid <=> [Dihydrolipoyllysine-residue (2-methylpropanoyl)transferase] S-(2-methylbutanoyl)dihydrolipoyllysine. (S)-3-Methyl-2-oxopentanoic acid + Enzyme N6-(lipoyl)lysine <=> [Dihydrolipoyllysine-residue (2-methylpropanoyl)transferase] S-(2-methylbutanoyl)dihydrolipoyllysine + CO2 (R04225, EC 1.2.4.4). Catalysed by 2-oxoisovalerate dehydrogenase E1 component subunit alpha: BMEII0748; 2-oxoisovalerate dehydrogenase E1 component subunit beta: BMEII0747; 2-oxoisovalerate dehydrogenase E1 component: BMEII0061, BMEII0216.
* (S)-2-Methylbutanoyl-CoA <=> [Dihydrolipoyllysine-residue (2-methylpropanoyl)transferase] S-(2-methylbutanoyl)dihydrolipoyllysine. (S)-2-Methylbutanoyl-CoA + Enzyme N6-(dihydrolipoyl)lysine <=> CoA + [Dihydrolipoyllysine-residue (2-methylpropanoyl)transferase] S-(2-methylbutanoyl)dihydrolipoyllysine (R03174, EC 2.3.1.168). Catalysed by 2-oxoisovalerate dehydrogenase E2 component (dihydrolipoyl transacylase): BMEII0746.
* alpha-D-Glucose <=> D-Fructose (R00878, EC 5.3.1.5). Catalysed by xylose isomerase: BMEI1387.
* D-Fructose <=> D-Fructose 6-phosphate. ATP + D-Fructose <=> ADP + D-Fructose 6-phosphate (R00760, EC 2.7.1.4). Catalysed by fructokinase: BMEI1779, BMEI1833.
* D-Fructose 1-phosphate <=> Glycerone phosphate. D-Fructose 1-phosphate <=> Glycerone phosphate + D-Glyceraldehyde (R02568, EC 4.1.2.13). Catalysed by fructose-bisphosphate aldolase, class II: BMEII0423.
* D-Mannose <=> D-Mannose 6-phosphate. Protein N(pi)-phospho-L-histidine + D-Mannose <=> Protein histidine + D-Mannose 6-phosphate (R02630, EC 2.7.1.191). Catalysed by mannose PTS system EIIA component: BMEI2032.
* alpha-D-Glucose <=> beta-D-Glucose (R01602, EC 5.1.3.3). Catalysed by aldose 1-epimerase: BMEI1109.
* beta-D-Glucose <=> beta-D-Glucose 6-phosphate. ATP + beta-D-Glucose <=> ADP + beta-D-Glucose 6-phosphate (R01600, EC 2.7.1.2). Catalysed by glucokinase: BMEII0251.
* CTP <=> CMP. CTP + H2O <=> CMP + Diphosphate (R00515, EC 3.6.1.9, 3.6.1.-). Catalysed by nucleoside triphosphate diphosphatase: BMEI0920; nucleoside triphosphate pyrophosphatase: BMEI1672, BMEI2059.
* CMP <=> Cytidine. CMP + H2O <=> Cytidine + Orthophosphate (R00511, EC 3.1.3.5). Catalysed by 5'/3'-nucleotidase: BMEI1081.
* CDP <=> CMP. ATP + CMP <=> ADP + CDP (R00512, EC 2.7.4.25). Catalysed by CMP/dCMP kinase: BMEI1916.
* dCTP <=> dUTP. dCTP + H2O <=> dUTP + Ammonia (R02325, EC 3.5.4.13). Catalysed by dCTP deaminase: BMEI1616.
* dUDP <=> dUMP. ATP + dUMP <=> ADP + dUDP (R02098, EC 2.7.4.9). Catalysed by dTMP kinase: BMEI0989.
* D-Lysine <=> 6-Amino-2-oxohexanoate. D-Lysine + 2-Oxo acid <=> 6-Amino-2-oxohexanoate + D-Amino acid (R02851, EC 2.6.1.21). Catalysed by D-alanine transaminase: BMEII0363.
* L-Serine <=> Dehydroalanine. L-Serine <=> Dehydroalanine + H2O (R00590, EC 4.3.1.17). Catalysed by L-serine dehydratase: BMEI0811.
* L-Serine <=> 5,10-Methylenetetrahydromethanopterin. L-Serine + 5,6,7,8-Tetrahydromethanopterin <=> 5,10-Methylenetetrahydromethanopterin + Glycine + H2O (R09099, EC 2.1.2.1). Catalysed by glycine hydroxymethyltransferase: BMEI1191, BMEI1192.
* N-Acetyl-D-glucosamine <=> N-Acetyl-alpha-D-glucosamine 1-phosphate. N-Acetyl-D-glucosamine + ATP <=> N-Acetyl-alpha-D-glucosamine 1-phosphate + ADP (R08968, EC 2.7.1.162, 2.7.1.-). Catalysed by N-acetylmuramate 1-kinase: BMEI2026.
* Chitobiose <=> N-Acetyl-D-glucosamine. Chitobiose + H2O <=> 2 N-Acetyl-D-glucosamine (R00022, EC 3.2.1.52). Catalysed by beta-N-acetylhexosaminidase: BMEI1087.
* Uroporphyrinogen I <=> Coproporphyrinogen I. Uroporphyrinogen I <=> Coproporphyrinogen I + 4 CO2 (R04972, EC 4.1.1.37). Catalysed by uroporphyrinogen decarboxylase: BMEI0001.
* Heme <=> Heme O. Heme + H2O + trans,trans-Farnesyl diphosphate <=> Heme O + Diphosphate (R07411, EC 2.5.1.141). Catalysed by heme o synthase: BMEI1464.
* Heme O <=> Heme A. Heme O + H2O + 2 Acceptor <=> Heme A + 2 Reduced acceptor (R07412, EC 1.17.99.9). Catalysed by heme a synthase: BMEI1172.
* Hydroxyproline <=> L-1-Pyrroline-3-hydroxy-5-carboxylate. Hydroxyproline + NAD+ <=> L-1-Pyrroline-3-hydroxy-5-carboxylate + NADH + H+ (R03291, EC 1.5.1.2). Catalysed by pyrroline-5-carboxylate reductase: BMEII0509.
* Hydroxyproline <=> L-1-Pyrroline-3-hydroxy-5-carboxylate. Hydroxyproline + NADP+ <=> L-1-Pyrroline-3-hydroxy-5-carboxylate + NADPH + H+ (R03293, EC 1.5.1.2). Catalysed by pyrroline-5-carboxylate reductase: BMEII0509.
* alpha-D-Ribose 1-phosphate <=> D-Ribose 5-phosphate (R01057, EC 5.4.2.2). Catalysed by phosphoglucomutase: BMEI1886.
* UMP <=> UTP. UTP + H2O <=> UMP + Diphosphate (R00662, EC 3.6.1.9, 3.6.1.-). Catalysed by nucleoside triphosphate diphosphatase: BMEI0920; nucleoside triphosphate pyrophosphatase: BMEI1672, BMEI2059.
* UMP <=> Uridine. UMP + H2O <=> Uridine + Orthophosphate (R00963, EC 3.1.3.5). Catalysed by 5'/3'-nucleotidase: BMEI1081.
* UMP <=> Uracil. UMP + Diphosphate <=> Uracil + 5-Phospho-alpha-D-ribose 1-diphosphate (R00966, EC 2.4.2.9). Catalysed by uracil phosphoribosyltransferase: BMEII0232.
* Thiamin diphosphate <=> Thiamin triphosphate. Thiamin diphosphate + ADP <=> Thiamin triphosphate + AMP (R11319, EC 2.7.4.3). Catalysed by adenylate kinase: BMEI0778, BMEI1228.
* Inositol 1-phosphate <=> myo-Inositol. Inositol 1-phosphate + H2O <=> myo-Inositol + Orthophosphate (R01185, EC 3.1.3.25). Catalysed by myo-inositol-1(or 4)-monophosphatase: BMEI0326, BMEII0568, BMEII1032.
* myo-Inositol <=> 2,4,6/3,5-Pentahydroxycyclohexanone. myo-Inositol + NAD+ <=> 2,4,6/3,5-Pentahydroxycyclohexanone + NADH + H+ (R01183, EC 1.1.1.18). Catalysed by myo-inositol 2-dehydrogenase / D-chiro-inositol 1-dehydrogenase: BMEII0574.
* 2,4,6/3,5-Pentahydroxycyclohexanone <=> 3D-3,5/4-Trihydroxycyclohexane-1,2-dione. 2,4,6/3,5-Pentahydroxycyclohexanone <=> 3D-3,5/4-Trihydroxycyclohexane-1,2-dione + H2O (R02782, EC 4.2.1.44). Catalysed by inosose dehydratase: BMEII0570.
* 3D-3,5/4-Trihydroxycyclohexane-1,2-dione <=> 5-Deoxy-D-glucuronate. 3D-3,5/4-Trihydroxycyclohexane-1,2-dione + H2O <=> 5-Deoxy-D-glucuronate (R08603, EC 3.7.1.22). Catalysed by 3D-(3,5/4)-trihydroxycyclohexane-1,2-dione acylhydrolase (decyclizing): BMEII0571.
* 5-Deoxy-D-glucuronate <=> 2-Deoxy-5-keto-D-gluconic acid (R08503, EC 5.3.1.30). Catalysed by 5-deoxy-glucuronate isomerase: BMEII0569.
* Menaquinone <=> Menaquinol. Menaquinone + H+ + NADH <=> Menaquinol + NAD+ (R02964, EC 1.6.5.2). Catalysed by NAD(P)H dehydrogenase (quinone): BMEI0936.
* 4-Hydroxybenzoate <=> 3,4-Dihydroxybenzoate. 4-Hydroxybenzoate + Oxygen + NADPH + H+ <=> 3,4-Dihydroxybenzoate + NADP+ + H2O (R01298, EC 1.14.13.2). Catalysed by p-hydroxybenzoate 3-monooxygenase: BMEII0640.
* 2-Polyprenyl-6-methoxyphenol <=> 2-Polyprenyl-6-methoxy-1,4-benzoquinone. 2-Polyprenyl-6-methoxyphenol + Oxygen <=> 2-Polyprenyl-6-methoxy-1,4-benzoquinone + H2O (R08773, EC 1.14.13.-). Catalysed by 2-octaprenyl-6-methoxyphenol hydroxylase: BMEI0165, BMEII0694.
* 2-Polyprenyl-6-methoxy-1,4-benzoquinone <=> 2-Polyprenyl-3-methyl-6-methoxy-1,4-benzoquinone. 2-Polyprenyl-6-methoxy-1,4-benzoquinone + S-Adenosyl-L-methionine <=> 2-Polyprenyl-3-methyl-6-methoxy-1,4-benzoquinone + S-Adenosyl-L-homocysteine (R08774). Catalysed by demethylmenaquinone methyltransferase / 2-methoxy-6-polyprenyl-1,4-benzoquinol methylase: BMEII0233.
* Links Ubiquinol and Ubiquinone. 2 Ubiquinol + Oxygen + 4 H+ <=> 2 Ubiquinone + 2 H2O + 4 H+ (R11325, EC 7.1.1.7). Catalysed by cytochrome bd ubiquinol oxidase subunit I: BMEII0760; cytochrome bd ubiquinol oxidase subunit II: BMEII0759.
* Links Ubiquinol and Ubiquinone. 2 Ubiquinol + Oxygen + 8 H+ <=> 2 Ubiquinone + 2 H2O + 8 H+ (R11335, EC 7.1.1.3). Catalysed by cytochrome o ubiquinol oxidase subunit II: BMEI1901; cytochrome o ubiquinol oxidase subunit I: BMEI1900.
* Carboxynorspermidine <=> Norspermidine. Carboxynorspermidine <=> Norspermidine + CO2 (R09082, EC 4.1.1.96). Catalysed by carboxynorspermidine decarboxylase: BMEI1589.
* meso-2,6-Diaminoheptanedioate <=> UDP-N-acetylmuramoyl-L-alanyl-gamma-D-glutamyl-meso-2,6-diaminopimelate. ATP + UDP-N-acetylmuramoyl-L-alanyl-D-glutamate + meso-2,6-Diaminoheptanedioate <=> ADP + Orthophosphate + UDP-N-acetylmuramoyl-L-alanyl-gamma-D-glutamyl-meso-2,6-diaminopimelate (R02788, EC 6.3.2.13). Catalysed by UDP-N-acetylmuramoyl-L-alanyl-D-glutamate--2,6-diaminopimelate ligase: BMEI0574.
* UDP-N-acetylmuramoyl-L-alanyl-gamma-D-glutamyl-meso-2,6-diaminopimelate <=> UDP-N-acetylmuramoyl-L-alanyl-D-glutamyl-6-carboxy-L-lysyl-D-alanyl-D-alanine. ATP + UDP-N-acetylmuramoyl-L-alanyl-gamma-D-glutamyl-meso-2,6-diaminopimelate + D-Alanyl-D-alanine <=> ADP + Orthophosphate + UDP-N-acetylmuramoyl-L-alanyl-D-glutamyl-6-carboxy-L-lysyl-D-alanyl-D-alanine (R04617, EC 6.3.2.10). Catalysed by UDP-N-acetylmuramoyl-tripeptide--D-alanyl-D-alanine ligase: BMEI0575.
* UDP-N-acetylmuramoyl-L-alanyl-D-glutamyl-6-carboxy-L-lysyl-D-alanyl-D-alanine <=> Undecaprenyl-diphospho-N-acetylmuramoyl-L-alanyl-D-glutamyl-meso-2,6-diaminopimeloyl-D-alanyl-D-alanine. UDP-N-acetylmuramoyl-L-alanyl-D-glutamyl-6-carboxy-L-lysyl-D-alanyl-D-alanine + di-trans,poly-cis-Undecaprenyl phosphate <=> UMP + Undecaprenyl-diphospho-N-acetylmuramoyl-L-alanyl-D-glutamyl-meso-2,6-diaminopimeloyl-D-alanyl-D-alanine (R05630, EC 2.7.8.13). Catalysed by phospho-N-acetylmuramoyl-pentapeptide-transferase: BMEI0576.
* Undecaprenyl-diphospho-N-acetylmuramoyl-L-alanyl-D-glutamyl-meso-2,6-diaminopimeloyl-D-alanyl-D-alanine <=> Undecaprenyl-diphospho-N-acetylmuramoyl-(N-acetylglucosamine)-L-alanyl-D-glutamyl-meso-2,6-diaminopimeloyl-D-alanyl-D-alanine. Undecaprenyl-diphospho-N-acetylmuramoyl-L-alanyl-D-glutamyl-meso-2,6-diaminopimeloyl-D-alanyl-D-alanine + UDP-N-acetyl-alpha-D-glucosamine <=> Undecaprenyl-diphospho-N-acetylmuramoyl-(N-acetylglucosamine)-L-alanyl-D-glutamyl-meso-2,6-diaminopimeloyl-D-alanyl-D-alanine + UDP (R05032, EC 2.4.1.227). Catalysed by UDP-N-acetylglucosamine--N-acetylmuramyl-(pentapeptide) pyrophosphoryl-undecaprenol N-acetylglucosamine transferase: BMEI0579.
* UDP-glucose <=> D-Glucose 1-phosphate. UDP-glucose + H2O <=> UMP + D-Glucose 1-phosphate (R00287, EC 3.6.1.9). Catalysed by nucleoside triphosphate diphosphatase: BMEI0920.
* Cellulose <=> Cellodextrin. Cellulose + H2O <=> Cellulose + Cellodextrin (R11307, EC 3.2.1.4). Catalysed by endoglucanase: BMEII0724.
* Cellodextrin <=> Cellobiose (R11308, EC 3.2.1.4). Catalysed by endoglucanase: BMEII0724.
* D-Glucuronolactone <=> D-Glucarate. D-Glucuronolactone + NAD+ + 2 H2O <=> D-Glucarate + NADH + H+ (R02957, EC 1.2.1.3). Catalysed by aldehyde dehydrogenase (NAD+): BMEII0124, BMEII0125, BMEII0141, BMEII0142, BMEII0242, BMEII0282, BMEII0608.
* 2,5-Dioxopentanoate <=> 2-Oxoglutarate. 2,5-Dioxopentanoate + NAD+ + H2O <=> 2-Oxoglutarate + NADH + H+ (R11768, EC 1.2.1.-). Catalysed by alpha-ketoglutaric semialdehyde dehydrogenase: BMEI1740.
* O-Succinyl-L-homoserine <=> L-Homocysteine. O-Succinyl-L-homoserine + Hydrogen sulfide <=> L-Homocysteine + Succinate (R01288, EC 2.5.1.-). Catalysed by O-succinylhomoserine sulfhydrylase: BMEI1617.
* Indole-3-acetaldehyde <=> Indole-3-acetate. Indole-3-acetaldehyde + NAD+ + H2O <=> Indole-3-acetate + NADH + H+ (R02678, EC 1.2.1.3). Catalysed by aldehyde dehydrogenase (NAD+): BMEII0124, BMEII0125, BMEII0141, BMEII0142, BMEII0242, BMEII0282, BMEII0608.
* (Indol-3-yl)acetamide <=> Indole-3-acetate. (Indol-3-yl)acetamide + H2O <=> Indole-3-acetate + Ammonia (R03096, EC 3.5.1.4). Catalysed by amidase: BMEII0197, BMEII1134.
* 3-Oxoadipyl-CoA <=> 3-Oxoadipate. Succinyl-CoA + 3-Oxoadipate <=> Succinate + 3-Oxoadipyl-CoA (R02990, EC 2.8.3.6). Catalysed by 3-oxoadipate CoA-transferase, alpha subunit: BMEII0643, BMEII0644; 3-oxoadipate CoA-transferase, beta subunit: BMEII0645.
* 3-Hydroxyanthranilate <=> Cinnavalininate. 2 3-Hydroxyanthranilate + 4 Oxygen <=> Cinnavalininate + 2 Superoxide + 2 Hydrogen peroxide + 2 H+ (R02670, EC 1.11.1.6). Catalysed by catalase: BMEII0893.
* Nicotinate D-ribonucleotide <=> Nicotinate. Nicotinate D-ribonucleotide + Diphosphate + ADP + Orthophosphate <=> Nicotinate + 5-Phospho-alpha-D-ribose 1-diphosphate + ATP + H2O + H+ (R01724, EC 6.3.4.21). Catalysed by nicotinate phosphoribosyltransferase: BMEI1836.
* Nicotinate <=> Nicotinamide. Nicotinamide + H2O <=> Nicotinate + Ammonia (R01268, EC 3.5.1.19). Catalysed by nicotinamidase/pyrazinamidase: BMEI0546.
* Nicotinate D-ribonucleotide <=> Deamino-NAD+. Deamino-NAD+ + H2O <=> AMP + Nicotinate D-ribonucleotide (R03004, EC 3.6.1.22, 3.6.1.9). Catalysed by NAD+ diphosphatase: BMEI1906; nucleoside triphosphate diphosphatase: BMEI0920.
* Nicotinate D-ribonucleotide <=> Nicotinate D-ribonucleoside. Nicotinate D-ribonucleotide + H2O <=> Nicotinate D-ribonucleoside + Orthophosphate (R03346, EC 3.1.3.5). Catalysed by 5'/3'-nucleotidase: BMEI1081.
* NAD+ <=> NADP+. ATP + NAD+ <=> ADP + NADP+ (R00104, EC 2.7.1.23). Catalysed by NAD+ kinase: BMEI1036.
* NAD+ <=> NADP+. NADPH + NAD+ + H+ <=> NADP+ + NADH + H+ (R13176, EC 7.1.1.1). Catalysed by proton-translocating NAD(P)+ transhydrogenase subunit alpha: BMEII0323, BMEII0324; proton-translocating NAD(P)+ transhydrogenase subunit beta: BMEII0325.
* dGDP <=> dGTP. dGTP + Pyruvate <=> dGDP + Phosphoenolpyruvate (R01858, EC 2.7.1.40). Catalysed by pyruvate kinase: BMEI0292.
* dGDP <=> dGMP. ATP + dGMP <=> ADP + dGDP (R02090, EC 2.7.4.8). Catalysed by guanylate kinase: BMEI1469.
* dCDP <=> dCMP. ATP + dCMP <=> ADP + dCDP (R01665, EC 2.7.4.25). Catalysed by CMP/dCMP kinase: BMEI1916.
* Links Enzyme N6-(lipoyl)lysine + 4-Methyl-2-oxopentanoate and [Dihydrolipoyllysine-residue (2-methylpropanoyl)transferase] S-(3-methylbutanoyl)dihydrolipoyllysine. 4-Methyl-2-oxopentanoate + Enzyme N6-(lipoyl)lysine <=> [Dihydrolipoyllysine-residue (2-methylpropanoyl)transferase] S-(3-methylbutanoyl)dihydrolipoyllysine + CO2 (R01702, EC 1.2.4.4). Catalysed by 2-oxoisovalerate dehydrogenase E1 component subunit alpha: BMEII0748; 2-oxoisovalerate dehydrogenase E1 component subunit beta: BMEII0747; 2-oxoisovalerate dehydrogenase E1 component: BMEII0061, BMEII0216.
* L-Alanine <=> D-Alanine (R00401, EC 5.1.1.1). Catalysed by alanine racemase: BMEII0374.
* 2,3-Dihydroxytoluene <=> 2-Hydroxy-6-keto-2,4-heptadienoate. 2,3-Dihydroxytoluene + Oxygen <=> 2-Hydroxy-6-keto-2,4-heptadienoate (R04089, EC 1.13.11.2). Catalysed by catechol 2,3-dioxygenase: BMEI1118.
* 4-Guanidinobutanamide <=> 4-Guanidinobutanoate. 4-Guanidinobutanamide + H2O <=> 4-Guanidinobutanoate + Ammonia (R03180, EC 3.5.1.4). Catalysed by amidase: BMEII0197, BMEII1134.
* D-Arginine <=> 5-Guanidino-2-oxopentanoate. D-Arginine + 2-Oxo acid <=> 5-Guanidino-2-oxopentanoate + D-Amino acid (R02924, EC 2.6.1.21). Catalysed by D-alanine transaminase: BMEII0363.
* Indole <=> L-Tryptophan. L-Serine + Indole <=> L-Tryptophan + H2O (R00674, EC 4.2.1.20). Catalysed by tryptophan synthase alpha chain: BMEI2019; tryptophan synthase beta chain: BMEI2018.
* Pyridoxal phosphate <=> Pyridoxamine phosphate. Pyridoxamine phosphate + H2O + Oxygen <=> Pyridoxal phosphate + Ammonia + Hydrogen peroxide (R00277, EC 1.4.3.5). Catalysed by pyridoxamine 5'-phosphate oxidase: BMEI1517.
* Pyridoxamine phosphate <=> Pyridoxamine. ATP + Pyridoxamine <=> ADP + Pyridoxamine phosphate (R02493, EC 2.7.1.35). Catalysed by pyridoxine kinase: BMEI0221.
* 2-Dehydro-3-deoxy-D-gluconate <=> (4S)-4,6-Dihydroxy-2,5-dioxohexanoate. 2-Dehydro-3-deoxy-D-gluconate + NAD+ <=> (4S)-4,6-Dihydroxy-2,5-dioxohexanoate + NADH + H+ (R01542, EC 1.1.1.127). Catalysed by 2-dehydro-3-deoxy-D-gluconate 5-dehydrogenase: BMEII0316.
* O-Phospho-L-serine <=> L-Cysteine. O-Phospho-L-serine + Hydrogen sulfide <=> L-Cysteine + Orthophosphate (R07274, EC 2.5.1.47). Catalysed by cysteine synthase: BMEI0101, BMEI0933.
* Thiamine <=> 5-(2-Hydroxyethyl)-4-methylthiazole + 4-Amino-5-hydroxymethyl-2-methylpyrimidine. Thiamine + H2O <=> 4-Amino-5-hydroxymethyl-2-methylpyrimidine + 5-(2-Hydroxyethyl)-4-methylthiazole + H+ (R02133, EC 3.5.99.2). Catalysed by thiaminase (transcriptional activator TenA): BMEI1738.
* 4-Amino-5-aminomethyl-2-methylpyrimidine <=> 4-Amino-5-hydroxymethyl-2-methylpyrimidine. 4-Amino-5-aminomethyl-2-methylpyrimidine + H2O <=> 4-Amino-5-hydroxymethyl-2-methylpyrimidine + Ammonia (R09993, EC 3.5.99.2). Catalysed by thiaminase (transcriptional activator TenA): BMEI1738.
* dTTP <=> dTMP. dTTP + H2O <=> dTMP + Diphosphate (R11323, EC 3.6.1.9, 3.6.1.-). Catalysed by nucleoside triphosphate diphosphatase: BMEI0920; nucleoside triphosphate pyrophosphatase: BMEI1672, BMEI2059.
* Thymidine <=> dTMP. dTMP + H2O <=> Thymidine + Orthophosphate (R01569, EC 3.1.3.5, 3.1.3.89). Catalysed by 5'/3'-nucleotidase: BMEI1081; 5'-nucleotidase: BMEI1283.
* 7,8-Diaminononanoate <=> 8-Amino-7-(carboxyamino)nonanoate. 7,8-Diaminononanoate + CO2 <=> 8-Amino-7-(carboxyamino)nonanoate (R12933, EC 6.3.3.3). Catalysed by dethiobiotin synthetase: BMEII0777.
* 3-Hydroxypimeloyl-CoA <=> 3-Oxopimeloyl-CoA. 3-Hydroxypimeloyl-CoA + NAD+ <=> 3-Oxopimeloyl-CoA + NADH + H+ (R05305, EC 1.1.1.35). Catalysed by 3-hydroxyacyl-CoA dehydrogenase / enoyl-CoA hydratase / 3-hydroxybutyryl-CoA epimerase: BMEII0497.
* Biotin <=> Biotinyl-5'-AMP. ATP + Biotin <=> Diphosphate + Biotinyl-5'-AMP (R01074, EC 6.3.4.15). Catalysed by BirA family transcriptional regulator, biotin operon repressor / biotin---[acetyl-CoA-carboxylase] ligase: BMEI1144.
* Biotinyl-5'-AMP <=> Holo-[carboxylase]. Biotinyl-5'-AMP + Apo-[carboxylase] <=> AMP + Holo-[carboxylase] (R05145, EC 6.3.4.15). Catalysed by BirA family transcriptional regulator, biotin operon repressor / biotin---[acetyl-CoA-carboxylase] ligase: BMEI1144.
* (S)-Ureidoglycine <=> (S)-Ureidoglycolate. (S)-Ureidoglycine + H2O <=> (S)-Ureidoglycolate + Ammonia (R05554, EC 3.5.3.26). Catalysed by (S)-ureidoglycine aminohydrolase: BMEI1578.
* (S)-Ureidoglycolate <=> Urea. (S)-Ureidoglycolate <=> Glyoxylate + Urea (R00776, EC 4.3.2.3). Catalysed by ureidoglycolate lyase: BMEI1430.
* Urea <=> HCO3-. Urea + 2 H2O <=> HCO3- + 2 Ammonia (R13420, EC 3.5.1.5). Catalysed by urease subunit alpha: BMEI0647, BMEI1652; urease subunit beta: BMEI0648, BMEI1653; urease subunit gamma: BMEI0649, BMEI1654.
* HCO3- <=> CO2. HCO3- + H+ <=> CO2 + H2O (R10092, EC 4.2.1.1). Catalysed by carbonic anhydrase: BMEI0222, BMEII0502.
* 4a-Hydroxytetrahydrobiopterin <=> Dihydrobiopterin. 4a-Hydroxytetrahydrobiopterin <=> Dihydrobiopterin + H2O (R04734, EC 4.2.1.96). Catalysed by 4a-hydroxytetrahydrobiopterin dehydratase: BMEI1864.
* Tetrahydrobiopterin <=> 7,8-Dihydrobiopterin. Tetrahydrobiopterin + NADP+ <=> 7,8-Dihydrobiopterin + NADPH + H+ (R11765, EC 1.5.1.3). Catalysed by dihydrofolate reductase: BMEI0609.
* L-Ornithine <=> L-Proline. L-Ornithine <=> L-Proline + Ammonia (R00671, EC 4.3.1.12). Catalysed by ornithine cyclodeaminase: BMEII0397.
* Reduced FMN <=> Dimethylbenzimidazole. Reduced FMN + Oxygen <=> Dimethylbenzimidazole + D-Erythrose 4-phosphate + H2O (R09083, EC 1.13.11.79). Catalysed by 5,6-dimethylbenzimidazole synthase: BMEII0246.
* Reduced FMN <=> Prenylated FMNH2. Dimethylallyl phosphate + Reduced FMN <=> Prenylated FMNH2 + Orthophosphate (R11225, EC 2.5.1.129). Catalysed by flavin prenyltransferase: BMEII0956.
* 2-Hydroxyhepta-2,4-dienedioate <=> 2,4-Dihydroxyhept-2-enedioate. 2-Hydroxyhepta-2,4-dienedioate + H2O <=> 2,4-Dihydroxyhept-2-enedioate (R06897, EC 4.2.1.-). Catalysed by 2-oxo-hept-3-ene-1,7-dioate hydratase: BMEII0138.
* 2-Oxohept-3-enedioate <=> 2,4-Dihydroxyhept-2-enedioate. 2-Oxohept-3-enedioate + H2O <=> 2,4-Dihydroxyhept-2-enedioate (R04132, EC 4.2.1.-). Catalysed by 2-oxo-hept-3-ene-1,7-dioate hydratase: BMEII0138.
* S-(Hydroxymethyl)glutathione <=> S-Formylglutathione. S-(Hydroxymethyl)glutathione + NAD+ <=> S-Formylglutathione + NADH + H+ (R06983, EC 1.1.1.284). Catalysed by S-(hydroxymethyl)glutathione dehydrogenase / alcohol dehydrogenase: BMEI1819.
* S-Formylglutathione <=> Formate. S-Formylglutathione + H2O <=> Formate + Glutathione (R00527, EC 3.1.2.12). Catalysed by S-formylglutathione hydrolase: BMEI1822.
* Molybdoenzyme molybdenum cofactor <=> Guanylyl molybdenum cofactor. Molybdoenzyme molybdenum cofactor + GTP <=> Guanylyl molybdenum cofactor + Diphosphate (R11581, EC 2.7.7.77). Catalysed by molybdenum cofactor guanylyltransferase: BMEI1020.
* 5-Oxoproline <=> L-Glutamate. ATP + 5-Oxoproline + 2 H2O <=> ADP + Orthophosphate + L-Glutamate (R00251, EC 3.5.2.9). Catalysed by 5-oxoprolinase (ATP-hydrolysing): BMEII0602.
* Propanoate <=> Propanoyl-CoA. ATP + Propanoate + CoA <=> AMP + Diphosphate + Propanoyl-CoA (R00925, EC 6.2.1.1, 6.2.1.17). Catalysed by acetyl-CoA synthetase: BMEI0238, BMEII0815; propionyl-CoA synthetase: BMEI0307.
* Propanoate <=> Propanoyl-CoA. Acetyl-CoA + Propanoate <=> Acetate + Propanoyl-CoA (R00928, EC 2.8.3.1). Catalysed by propionate CoA-transferase: BMEI0021.
* Propanoate <=> Propanoyl phosphate. ATP + Propanoate <=> ADP + Propanoyl phosphate (R01353, EC 2.7.2.1). Catalysed by acetate kinase: BMEII0880.
* myo-Inositol 4-phosphate <=> myo-Inositol. myo-Inositol 4-phosphate + H2O <=> myo-Inositol + Orthophosphate (R01186, EC 3.1.3.25). Catalysed by myo-inositol-1(or 4)-monophosphatase: BMEI0326, BMEII0568, BMEII1032.
* Glycerone <=> Glycerone phosphate. Phosphoenolpyruvate + Glycerone <=> Pyruvate + Glycerone phosphate (R01012, EC 2.7.1.121). Catalysed by phosphoenolpyruvate---glycerone phosphotransferase subunit DhaK: BMEI0396, BMEI0398; phosphoenolpyruvate---glycerone phosphotransferase subunit DhaL: BMEI0397, BMEI0399.
* 4-Aminobutyraldehyde <=> 4-Aminobutanoate. 4-Aminobutyraldehyde + NADP+ + H2O <=> 4-Aminobutanoate + NADPH + H+ (R01986, EC 1.2.1.3). Catalysed by aldehyde dehydrogenase (NAD+): BMEII0124, BMEII0125, BMEII0141, BMEII0142, BMEII0242, BMEII0282, BMEII0608.
* 4-Aminobutyraldehyde <=> 4-Aminobutanoate. 4-Aminobutyraldehyde + NAD+ + H2O <=> 4-Aminobutanoate + NADH + H+ (R02549, EC 1.2.1.3). Catalysed by aldehyde dehydrogenase (NAD+): BMEII0124, BMEII0125, BMEII0141, BMEII0142, BMEII0242, BMEII0282, BMEII0608.
